Cardiolipin Biosynthesis CL(a-13:0/i-21:0/i-14:0/i-22:0) (SMP0048314, PW049220)

Organism: Homo sapiens
Category: Disease

Description
Cardiolipin (CL) is an important component of the inner mitochondrial membrane where it constitutes about 20% of the total lipid composition. It is essential for the optimal function of numerous enzymes that are involved in mitochondrial energy metabolism. (Wikipedia) Cardiolipin biosynthesis occurs mainly in the mitochondria, but there also exists an alternative synthesis route for CDP-diacylglycerol that takes place in the endoplasmic reticulum. This second route may supplement this pathway. All membrane-localized enzymes are coloured dark green in the image. First, dihydroxyacetone phosphate (or glycerone phosphate) from glycolysis is used by the cytosolic enzyme glycerol-3-phosphate dehydrogenase [NAD(+)] to synthesize sn-glycerol 3-phosphate. Second, the mitochondrial outer membrane enzyme glycerol-3-phosphate acyltransferase esterifies an acyl-group to the sn-1 position of sn-glycerol 3-phosphate to form 1-acyl-sn-glycerol 3-phosphate (lysophosphatidic acid or LPA). Third, the enzyme 1-acyl-sn-glycerol-3-phosphate acyltransferase converts LPA into phosphatidic acid (PA or 1,2-diacyl-sn-glycerol 3-phosphate) by esterifying an acyl-group to the sn-2 position of the glycerol backbone. PA is then transferred to the inner mitochondrial membrane to continue cardiolipin synthesis. Fourth, magnesium-dependent phosphatidate cytidylyltransferase catalyzes the conversion of PA into CDP-diacylglycerol. Fifth, CDP-diacylglycerol--glycerol-3-phosphate 3-phosphatidyltransferase synthesizes phosphatidylglycerophosphate (PGP). Sixth, phosphatidylglycerophosphatase and protein-tyrosine phosphatase dephosphorylates PGP to form phosphatidylglycerol (PG). Last, cardiolipin synthase catalyzes the synthesis of cardiolipin by transferring a phosphatidyl group from a second CDP-diacylglycerol to PG. It requires a divalent metal cation cofactor. Newly synthesized cardiolipins undergo remodeling, a process carried out by the enzyme tafazzin. A mutated tafazzin gene disrupts this post-synthetic remodeling and causes Barth syndrome (BTHS), an X-linked human disease (PMID: 16973164). BTHS patients seem to lack acyl specificity and consequently, many potential cardiolipin species can exist (PMID: 16226238).

Proteins
Phosphatidate cytidylyltransferase 2 (CDS2, O95674); Cardiolipin synthase (CRLS1, Q9UJA2); CDP-diacylglycerol--glycerol-3-phosphate 3-phosphatidyltransferase, mitochondrial (PGS1, Q32NB8); Glycerol-3-phosphate acyltransferase 1, mitochondrial (GPAM, Q9HCL2); Glycerol-3-phosphate dehydrogenase [NAD(+)], cytoplasmic (GPD1, P21695); Phosphatidylglycerophosphatase and protein-tyrosine phosphatase 1 (PTPMT1, Q8WUK0); 1-acyl-sn-glycerol-3-phosphate acyltransferase epsilon (AGPAT5, Q9NUQ2)

Metabolites
Anteisotridecanoyl-CoA; CDP-DG(a-13:0/i-21:0); CDP-DG(i-14:0/i-22:0); CL(a-13:0/i-21:0/i-14:0/i-22:0); Coenzyme A; Cytidine monophosphate; Cytidine triphosphate; Dihydroxyacetone phosphate; Glycerol 3-phosphate; Hydrogen Ion; Isoheneicosanoyl-CoA; LPA(a-13:0/0:0); NAD; NADH; PA(a-13:0/i-21:0); PG(a-13:0/i-21:0); PGP(a-13:0/i-21:0); Phosphate; Pyrophosphate; Water

Reactions
1. NADH + Dihydroxyacetone phosphate + Hydrogen Ion => NAD + Glycerol 3-phosphate; enzyme: Glycerol-3-phosphate dehydrogenase [NAD(+)], cytoplasmic (GPD1)
2. Anteisotridecanoyl-CoA + Glycerol 3-phosphate => Coenzyme A + LPA(a-13:0/0:0); enzyme: Glycerol-3-phosphate acyltransferase 1, mitochondrial (GPAM)
3. Isoheneicosanoyl-CoA + LPA(a-13:0/0:0) => Coenzyme A + PA(a-13:0/i-21:0); enzyme: 1-acyl-sn-glycerol-3-phosphate acyltransferase epsilon (AGPAT5)
4. Cytidine triphosphate + PA(a-13:0/i-21:0) => CDP-DG(a-13:0/i-21:0) + Pyrophosphate; enzyme: Phosphatidate cytidylyltransferase 2 (CDS2); EC 2.7.7.41
5. CDP-DG(a-13:0/i-21:0) + Glycerol 3-phosphate => Cytidine monophosphate + PGP(a-13:0/i-21:0); enzyme: CDP-diacylglycerol--glycerol-3-phosphate 3-phosphatidyltransferase, mitochondrial (PGS1); EC 2.7.8.5
6. PGP(a-13:0/i-21:0) + Water => PG(a-13:0/i-21:0) + Phosphate; enzyme: Phosphatidylglycerophosphatase and protein-tyrosine phosphatase 1 (PTPMT1)
7. PG(a-13:0/i-21:0) + CDP-DG(i-14:0/i-22:0) => Cytidine monophosphate + CL(a-13:0/i-21:0/i-14:0/i-22:0); enzyme: Cardiolipin synthase (CRLS1)

Linked pathways
Glycolysis via Dihydroxyacetone phosphate

References
PMID 16678169, PMID 21173190, PMID 22409430, PMID 18238778, PMID 16460752, PMID 24549054, PMID 7772607, PMID 14702039, PMID 17974005